Pathway: Lysine degradation - Alicyclobacillus acidocaldarius subsp. acidocaldarius Tc-4-1
KEGG pathway aad00310
Organism: Alicyclobacillus acidocaldarius subsp. acidocaldarius Tc-4-1 (Prokaryotes > Bacteria > Bacilli > Alicyclobacillus)
Derived from the reference map by orthology, which does not show that the pathway is active here.
Class: Metabolism > Amino acid metabolism

[Reactions]
- 5-Oxopentanoate <=> Glutarate. 5-Oxopentanoate + NAD+ + H2O <=> Glutarate + NADH + H+ (R02401, EC 1.2.1.20). Catalysed by succinate-semialdehyde dehydrogenase / glutarate-semialdehyde dehydrogenase: gabD (TC41_0812).
- Crotonoyl-CoA => (S)-3-Hydroxybutanoyl-CoA. (S)-3-Hydroxybutanoyl-CoA <=> Crotonoyl-CoA + H2O (R03026, EC 4.2.1.17). Catalysed by enoyl-CoA hydratase: paaG (TC41_0827).
- (S)-3-Hydroxybutanoyl-CoA <=> Acetoacetyl-CoA. (S)-3-Hydroxybutanoyl-CoA + NAD+ <=> Acetoacetyl-CoA + NADH + H+ (R01975, EC 1.1.1.35). Catalysed by 3-hydroxyacyl-CoA dehydrogenase: TC41_1172.
- Acetoacetyl-CoA => Acetyl-CoA. 2 Acetyl-CoA <=> CoA + Acetoacetyl-CoA (R00238, EC 2.3.1.9). Catalysed by acetyl-CoA C-acetyltransferase: atoB (TC41_2178).
- [Dihydrolipoyllysine-residue succinyltransferase] S-glutaryldihydrolipoyllysine => Glutaryl-CoA. Glutaryl-CoA + Enzyme N6-(dihydrolipoyl)lysine <=> CoA + [Dihydrolipoyllysine-residue succinyltransferase] S-glutaryldihydrolipoyllysine (R02571, EC 2.3.1.61). Catalysed by 2-oxoglutarate dehydrogenase E2 component (dihydrolipoamide succinyltransferase): sucB (TC41_2265).
- Enzyme N6-(dihydrolipoyl)lysine => Enzyme N6-(lipoyl)lysine. Enzyme N6-(dihydrolipoyl)lysine + NAD+ <=> Enzyme N6-(lipoyl)lysine + NADH + H+ (R07618, EC 1.8.1.4). Catalysed by dihydrolipoyl dehydrogenase: lpd (TC41_0585).
- D-Lysine <=> 6-Amino-2-oxohexanoate. D-Lysine + 2-Oxo acid <=> 6-Amino-2-oxohexanoate + D-Amino acid (R02851, EC 2.6.1.21). Catalysed by D-alanine transaminase: dat (TC41_1031).
- 4-Trimethylammoniobutanal => 4-Trimethylammoniobutanoate. 4-Trimethylammoniobutanal + NAD+ + H2O <=> 4-Trimethylammoniobutanoate + NADH + H+ (R03283, EC 1.2.1.3). Catalysed by aldehyde dehydrogenase (NAD+): betB (TC41_0193), TC41_0723, TC41_1093, TC41_2804.
